Pathway: Biosynthesis of amino acids - Vibrio anguillarum 775
KEGG pathway van01230
Organism: Vibrio anguillarum 775 (Prokaryotes > Bacteria > other Gammaproteobacteria > Vibrio)
Derived from the reference map by orthology, which does not show that the pathway is active here.
Class: Pathway map

This map presents a modular architecture of the biosynthesis pathways of twenty amino acids, which may be viewed as consisting of the core part and its extensions. The core part is the KEGG module for conversion of three-carbon compounds from glyceraldehyde-3P to pyruvate, together with the pathways around serine and glycine. This KEGG module is the most conserved one in the KEGG MODULE database and is found in almost all the completely sequenced genomes. The extensions are the pathways containing the reaction modules RM001, RM033, RM032, and RM002 for biosynthesis of branched-chain amino acids (left) and basic amino acids (bottom), and the pathways for biosynthesis of histidine and aromatic amino acids (top right). It is interesting to note that the so-called essential amino acids that cannot be synthesized in human and other organisms generally appear in these extensions. Furthermore, the bottom extension of basic amino acids appears to be most divergent containing multiple pathways for lysine biosynthesis and multiple gene sets for arginine biosynthesis.

## Valine/isoleucine biosynthesis, pyruvate => valine / 2-oxobutanoate => isoleucine (module M00019, complete in this genome)
1. Pyruvate => (S)-2-Acetolactate. (S)-2-Acetolactate + CO2 <=> 2 Pyruvate (R00226, EC 2.2.1.6). Catalysed by acetolactate synthase I/II/III large subunit: VAA_00870, VAA_01316, VAA_02491, VAA_03796; acetolactate synthase I/III small subunit: VAA_03795; acetolactate synthase II small subunit: VAA_00869.
2. (S)-2-Acetolactate <=> 3-Hydroxy-3-methyl-2-oxobutanoic acid (R05071, EC 1.1.1.86). Catalysed by ketol-acid reductoisomerase: VAA_00586.
3. 3-Hydroxy-3-methyl-2-oxobutanoic acid => (R)-2,3-Dihydroxy-3-methylbutanoate. (R)-2,3-Dihydroxy-3-methylbutanoate + NADP+ <=> 3-Hydroxy-3-methyl-2-oxobutanoic acid + NADPH + H+ (R04440, EC 1.1.1.86). Catalysed by ketol-acid reductoisomerase: VAA_00586.
* Alternative to steps 2-3: (S)-2-Acetolactate => (R)-2,3-Dihydroxy-3-methylbutanoate. (R)-2,3-Dihydroxy-3-methylbutanoate + NADP+ <=> (S)-2-Acetolactate + NADPH + H+ (R04439, EC 1.1.1.86). Catalysed by ketol-acid reductoisomerase: VAA_00586.
4. (R)-2,3-Dihydroxy-3-methylbutanoate => 3-Methyl-2-oxobutanoic acid. (R)-2,3-Dihydroxy-3-methylbutanoate <=> 3-Methyl-2-oxobutanoic acid + H2O (R04441, EC 4.2.1.9). Catalysed by dihydroxy-acid dehydratase: VAA_00866.
5. 3-Methyl-2-oxobutanoic acid <=> L-Valine. L-Valine + 2-Oxoglutarate <=> 3-Methyl-2-oxobutanoic acid + L-Glutamate (R01214, EC 2.6.1.42). Catalysed by branched-chain amino acid aminotransferase: VAA_00867.
6. New starting compound: 2-Oxobutanoate => (S)-2-Aceto-2-hydroxybutanoate. Pyruvate + 2-Oxobutanoate <=> (S)-2-Aceto-2-hydroxybutanoate + CO2 (R08648, EC 2.2.1.6). Catalysed by acetolactate synthase I/II/III large subunit: VAA_00870, VAA_01316, VAA_02491, VAA_03796; acetolactate synthase I/III small subunit: VAA_03795; acetolactate synthase II small subunit: VAA_00869.
7. (S)-2-Aceto-2-hydroxybutanoate <=> (R)-3-Hydroxy-3-methyl-2-oxopentanoate (R05069, EC 1.1.1.86). Catalysed by ketol-acid reductoisomerase: VAA_00586.
8. (R)-3-Hydroxy-3-methyl-2-oxopentanoate => (R)-2,3-Dihydroxy-3-methylpentanoate. (R)-2,3-Dihydroxy-3-methylpentanoate + NADP+ <=> (R)-3-Hydroxy-3-methyl-2-oxopentanoate + NADPH + H+ (R05068, EC 1.1.1.86). Catalysed by ketol-acid reductoisomerase: VAA_00586.
9. (R)-2,3-Dihydroxy-3-methylpentanoate => (S)-3-Methyl-2-oxopentanoic acid. (R)-2,3-Dihydroxy-3-methylpentanoate <=> (S)-3-Methyl-2-oxopentanoic acid + H2O (R05070, EC 4.2.1.9). Catalysed by dihydroxy-acid dehydratase: VAA_00866.
10. (S)-3-Methyl-2-oxopentanoic acid <=> L-Isoleucine. L-Isoleucine + 2-Oxoglutarate <=> (S)-3-Methyl-2-oxopentanoic acid + L-Glutamate (R02199, EC 2.6.1.42). Catalysed by branched-chain amino acid aminotransferase: VAA_00867.

## Lysine biosynthesis, succinyl-DAP pathway, aspartate => lysine (module M00016, complete in this genome)
1. L-Aspartate => 4-Phospho-L-aspartate. ATP + L-Aspartate <=> ADP + 4-Phospho-L-aspartate (R00480, EC 2.7.2.4). Catalysed by aspartate kinase: VAA_00707, VAA_00902, VAA_01747; bifunctional aspartokinase / homoserine dehydrogenase 1: VAA_03684; bifunctional aspartokinase / homoserine dehydrogenase 2: VAA_02581.
2. 4-Phospho-L-aspartate => L-Aspartate 4-semialdehyde. L-Aspartate 4-semialdehyde + Orthophosphate + NADP+ <=> 4-Phospho-L-aspartate + NADPH + H+ (R02291, EC 1.2.1.11). Catalysed by aspartate-semialdehyde dehydrogenase: VAA_03356, VAA_03430.
3. L-Aspartate 4-semialdehyde => (2S,4S)-4-Hydroxy-2,3,4,5-tetrahydrodipicolinate. L-Aspartate 4-semialdehyde + Pyruvate <=> (2S,4S)-4-Hydroxy-2,3,4,5-tetrahydrodipicolinate + H2O (R10147, EC 4.3.3.7). Catalysed by 4-hydroxy-tetrahydrodipicolinate synthase: VAA_03482.
4. (2S,4S)-4-Hydroxy-2,3,4,5-tetrahydrodipicolinate => 2,3,4,5-Tetrahydrodipicolinate. 2,3,4,5-Tetrahydrodipicolinate + NAD+ + H2O <=> (2S,4S)-4-Hydroxy-2,3,4,5-tetrahydrodipicolinate + NADH + H+ (R04198, EC 1.17.1.8). Catalysed by 4-hydroxy-tetrahydrodipicolinate reductase: VAA_03706. Alternatively: 2,3,4,5-Tetrahydrodipicolinate + NADP+ + H2O <=> (2S,4S)-4-Hydroxy-2,3,4,5-tetrahydrodipicolinate + NADPH + H+ (R04199, EC 1.17.1.8). Catalysed by 4-hydroxy-tetrahydrodipicolinate reductase: VAA_03706.
5. 2,3,4,5-Tetrahydrodipicolinate => N-Succinyl-2-L-amino-6-oxoheptanedioate. Succinyl-CoA + 2,3,4,5-Tetrahydrodipicolinate + H2O <=> CoA + N-Succinyl-2-L-amino-6-oxoheptanedioate (R04365, EC 2.3.1.117). Catalysed by 2,3,4,5-tetrahydropyridine-2,6-dicarboxylate N-succinyltransferase: VAA_03641.
6. N-Succinyl-2-L-amino-6-oxoheptanedioate => N-Succinyl-LL-2,6-diaminoheptanedioate. N-Succinyl-LL-2,6-diaminoheptanedioate + 2-Oxoglutarate <=> N-Succinyl-2-L-amino-6-oxoheptanedioate + L-Glutamate (R04475, EC 2.6.1.17). Catalysed by acetylornithine/N-succinyldiaminopimelate aminotransferase: VAA_02647.
7. N-Succinyl-LL-2,6-diaminoheptanedioate => LL-2,6-Diaminoheptanedioate. N-Succinyl-LL-2,6-diaminoheptanedioate + H2O <=> Succinate + LL-2,6-Diaminoheptanedioate (R02734, EC 3.5.1.18). Catalysed by succinyl-diaminopimelate desuccinylase: VAA_03478.
8. LL-2,6-Diaminoheptanedioate <=> meso-2,6-Diaminoheptanedioate (R02735, EC 5.1.1.7). Catalysed by diaminopimelate epimerase: VAA_01956.
9. meso-2,6-Diaminoheptanedioate => L-Lysine. meso-2,6-Diaminoheptanedioate <=> L-Lysine + CO2 (R00451, EC 4.1.1.20). Catalysed by diaminopimelate decarboxylase: VAA_01955.

## Methionine biosynthesis, aspartate => homoserine => methionine (module M00017, complete in this genome)
1. L-Aspartate => 4-Phospho-L-aspartate. Reaction R00480 (VAA_00707, VAA_00902, VAA_01747, VAA_03684, VAA_02581), as in step 1 of module M00016.
2. 4-Phospho-L-aspartate => L-Aspartate 4-semialdehyde. Reaction R02291 (VAA_03356, VAA_03430), as in step 2 of module M00016.
3. L-Aspartate 4-semialdehyde => L-Homoserine. L-Homoserine + NAD+ <=> L-Aspartate 4-semialdehyde + NADH + H+ (R01773, EC 1.1.1.3). Catalysed by bifunctional aspartokinase / homoserine dehydrogenase 1: VAA_03684; bifunctional aspartokinase / homoserine dehydrogenase 2: VAA_02581. Alternatively: L-Homoserine + NADP+ <=> L-Aspartate 4-semialdehyde + NADPH + H+ (R01775, EC 1.1.1.3). Catalysed by bifunctional aspartokinase / homoserine dehydrogenase 1: VAA_03684; bifunctional aspartokinase / homoserine dehydrogenase 2: VAA_02581.
4. L-Homoserine => O-Succinyl-L-homoserine. Succinyl-CoA + L-Homoserine <=> CoA + O-Succinyl-L-homoserine (R01777, EC 2.3.1.46). Catalysed by homoserine O-succinyltransferase/O-acetyltransferase: VAA_03066.
5. O-Succinyl-L-homoserine => L-Cystathionine. O-Succinyl-L-homoserine + L-Cysteine <=> L-Cystathionine + Succinate (R03260, EC 2.5.1.48). Catalysed by cystathionine gamma-synthase: VAA_02582.
6. From the product of step 3: L-Homoserine => O-Phospho-L-homoserine. ATP + L-Homoserine <=> ADP + O-Phospho-L-homoserine (R01771, EC 2.7.1.39). Catalysed by homoserine kinase: VAA_03683.
7. O-Phospho-L-homoserine => L-Cystathionine. Reaction R13363. No gene is listed for this step.
8. L-Cystathionine => L-Homocysteine. L-Cystathionine + H2O <=> L-Homocysteine + Ammonia + Pyruvate (R01286, EC 4.4.1.13). Catalysed by cysteine-S-conjugate beta-lyase: VAA_02128.
9. L-Homocysteine => L-Methionine. 5-Methyltetrahydrofolate + L-Homocysteine <=> Tetrahydrofolate + L-Methionine (R00946, EC 2.1.1.13). Catalysed by 5-methyltetrahydrofolate--homocysteine methyltransferase: VAA_01748. Alternatively: 5-Methyltetrahydropteroyltri-L-glutamate + L-Homocysteine <=> Tetrahydropteroyltri-L-glutamate + L-Methionine (R04405, EC 2.1.1.14). Catalysed by 5-methyltetrahydropteroyltriglutamate--homocysteine methyltransferase: VAA_02261.

## Histidine biosynthesis, PRPP => histidine (module M00026, complete in this genome)
1. 5-Phospho-alpha-D-ribose 1-diphosphate => 1-(5-Phospho-D-ribosyl)-ATP. 1-(5-Phospho-D-ribosyl)-ATP + Diphosphate <=> ATP + 5-Phospho-alpha-D-ribose 1-diphosphate (R01071, EC 2.4.2.17). Catalysed by ATP phosphoribosyltransferase: VAA_02200.
2. 1-(5-Phospho-D-ribosyl)-ATP => Phosphoribosyl-AMP. 1-(5-Phospho-D-ribosyl)-ATP + H2O <=> Phosphoribosyl-AMP + Diphosphate (R04035, EC 3.6.1.31). Catalysed by phosphoribosyl-AMP cyclohydrolase / phosphoribosyl-ATP pyrophosphohydrolase: VAA_02192.
3. Phosphoribosyl-AMP => 5-(5-Phospho-D-ribosylaminoformimino)-1-(5-phosphoribosyl)-imidazole-4-carboxamide. Phosphoribosyl-AMP + H2O <=> 5-(5-Phospho-D-ribosylaminoformimino)-1-(5-phosphoribosyl)-imidazole-4-carboxamide (R04037, EC 3.5.4.19). Catalysed by phosphoribosyl-AMP cyclohydrolase / phosphoribosyl-ATP pyrophosphohydrolase: VAA_02192.
4. 5-(5-Phospho-D-ribosylaminoformimino)-1-(5-phosphoribosyl)-imidazole-4-carboxamide <=> N-(5'-Phospho-D-1'-ribulosylformimino)-5-amino-1-(5''-phospho-D-ribosyl)-4-imidazolecarboxamide (R04640, EC 5.3.1.16). Catalysed by phosphoribosylformimino-5-aminoimidazole carboxamide ribotide isomerase: VAA_02194.
5. N-(5'-Phospho-D-1'-ribulosylformimino)-5-amino-1-(5''-phospho-D-ribosyl)-4-imidazolecarboxamide => D-erythro-1-(Imidazol-4-yl)glycerol 3-phosphate. N-(5'-Phospho-D-1'-ribulosylformimino)-5-amino-1-(5''-phospho-D-ribosyl)-4-imidazolecarboxamide + L-Glutamine <=> D-erythro-1-(Imidazol-4-yl)glycerol 3-phosphate + 1-(5'-Phosphoribosyl)-5-amino-4-imidazolecarboxamide + L-Glutamate (R04558, EC 4.3.2.10). Catalysed by imidazole glycerol-phosphate synthase subunit HisF: VAA_02193; imidazole glycerol-phosphate synthase subunit HisH: VAA_02195.
6. D-erythro-1-(Imidazol-4-yl)glycerol 3-phosphate => 3-(Imidazol-4-yl)-2-oxopropyl phosphate. D-erythro-1-(Imidazol-4-yl)glycerol 3-phosphate <=> 3-(Imidazol-4-yl)-2-oxopropyl phosphate + H2O (R03457, EC 4.2.1.19). Catalysed by imidazoleglycerol-phosphate dehydratase / histidinol-phosphatase: VAA_02196.
7. 3-(Imidazol-4-yl)-2-oxopropyl phosphate => L-Histidinol phosphate. L-Histidinol phosphate + 2-Oxoglutarate <=> 3-(Imidazol-4-yl)-2-oxopropyl phosphate + L-Glutamate (R03243, EC 2.6.1.9). Catalysed by histidinol-phosphate aminotransferase: VAA_02198.
8. L-Histidinol phosphate => L-Histidinol. L-Histidinol phosphate + H2O <=> L-Histidinol + Orthophosphate (R03013, EC 3.1.3.15). Catalysed by imidazoleglycerol-phosphate dehydratase / histidinol-phosphatase: VAA_02196.
9. L-Histidinol => L-Histidinal. L-Histidinol + NAD+ <=> L-Histidinal + NADH + H+ (R03012, EC 1.1.1.23). Catalysed by histidinol dehydrogenase: VAA_02199.
10. L-Histidinal => L-Histidine. L-Histidinal + H2O + NAD+ <=> L-Histidine + NADH + H+ (R01163, EC 1.1.1.23). Catalysed by histidinol dehydrogenase: VAA_02199.

## Shikimate pathway, phosphoenolpyruvate + erythrose-4P => chorismate (module M00022, complete in this genome)
1. Phosphoenolpyruvate + D-Erythrose 4-phosphate => 2-Dehydro-3-deoxy-D-arabino-heptonate 7-phosphate. Phosphoenolpyruvate + D-Erythrose 4-phosphate + H2O <=> 2-Dehydro-3-deoxy-D-arabino-heptonate 7-phosphate + Orthophosphate (R01826, EC 2.5.1.54). Catalysed by 3-deoxy-7-phosphoheptulonate synthase: VAA_00424, VAA_01271, VAA_01883.
2. 2-Dehydro-3-deoxy-D-arabino-heptonate 7-phosphate => 3-Dehydroquinate. 2-Dehydro-3-deoxy-D-arabino-heptonate 7-phosphate <=> 3-Dehydroquinate + Orthophosphate (R03083, EC 4.2.3.4). Catalysed by 3-dehydroquinate synthase: VAA_02634.
3. 3-Dehydroquinate => 3-Dehydroshikimate. 3-Dehydroquinate <=> 3-Dehydroshikimate + H2O (R03084, EC 4.2.1.10). Catalysed by 3-dehydroquinate dehydratase II: VAA_02546.
4. 3-Dehydroshikimate => Shikimate. Shikimate + NADP+ <=> 3-Dehydroshikimate + NADPH + H+ (R02413, EC 1.1.1.25). Catalysed by shikimate dehydrogenase: VAA_01758.
5. Shikimate => Shikimate 3-phosphate. ATP + Shikimate <=> ADP + Shikimate 3-phosphate (R02412, EC 2.7.1.71). Catalysed by shikimate kinase: VAA_02633.
6. Shikimate 3-phosphate => 5-O-(1-Carboxyvinyl)-3-phosphoshikimate. Phosphoenolpyruvate + Shikimate 3-phosphate <=> Orthophosphate + 5-O-(1-Carboxyvinyl)-3-phosphoshikimate (R03460, EC 2.5.1.19). Catalysed by 3-phosphoshikimate 1-carboxyvinyltransferase: VAA_02182.
7. 5-O-(1-Carboxyvinyl)-3-phosphoshikimate => Chorismate. 5-O-(1-Carboxyvinyl)-3-phosphoshikimate <=> Chorismate + Orthophosphate (R01714, EC 4.2.3.5). Catalysed by chorismate synthase: VAA_03439.

## Tryptophan biosynthesis, chorismate => tryptophan (module M00023, complete in this genome)
1. Chorismate => Anthranilate. Chorismate + Ammonia <=> Anthranilate + Pyruvate + H2O (R00985, EC 4.1.3.27). Catalysed by anthranilate synthase component I: VAA_02247; anthranilate synthase component II: VAA_02248. Alternatively: Chorismate + L-Glutamine <=> Anthranilate + Pyruvate + L-Glutamate (R00986, EC 4.1.3.27). Catalysed by anthranilate synthase component I: VAA_02247; anthranilate synthase component II: VAA_02248.
2. Anthranilate => N-(5-Phospho-D-ribosyl)anthranilate. N-(5-Phospho-D-ribosyl)anthranilate + Diphosphate <=> Anthranilate + 5-Phospho-alpha-D-ribose 1-diphosphate (R01073, EC 2.4.2.18). Catalysed by anthranilate phosphoribosyltransferase: VAA_02249.
3. N-(5-Phospho-D-ribosyl)anthranilate <=> 1-(2-Carboxyphenylamino)-1-deoxy-D-ribulose 5-phosphate (R03509, EC 5.3.1.24). Catalysed by indole-3-glycerol phosphate synthase / phosphoribosylanthranilate isomerase: VAA_02250.
4. 1-(2-Carboxyphenylamino)-1-deoxy-D-ribulose 5-phosphate => Indoleglycerol phosphate. 1-(2-Carboxyphenylamino)-1-deoxy-D-ribulose 5-phosphate <=> Indoleglycerol phosphate + CO2 + H2O (R03508, EC 4.1.1.48). Catalysed by indole-3-glycerol phosphate synthase / phosphoribosylanthranilate isomerase: VAA_02250.
5. Indoleglycerol phosphate => L-Tryptophan. L-Serine + Indoleglycerol phosphate <=> L-Tryptophan + D-Glyceraldehyde 3-phosphate + H2O (R02722, EC 4.2.1.20). Catalysed by tryptophan synthase alpha chain: VAA_02252; tryptophan synthase beta chain: VAA_02251.

## Glycolysis, core module involving three-carbon compounds (module M00002, complete in this genome)
1. Glycerone phosphate <=> D-Glyceraldehyde 3-phosphate. D-Glyceraldehyde 3-phosphate <=> Glycerone phosphate (R01015, EC 5.3.1.1). Catalysed by triosephosphate isomerase (TIM): VAA_02595.
2. D-Glyceraldehyde 3-phosphate <=> 3-Phospho-D-glyceroyl phosphate. D-Glyceraldehyde 3-phosphate + Orthophosphate + NAD+ <=> 3-Phospho-D-glyceroyl phosphate + NADH + H+ (R01061, EC 1.2.1.12). Catalysed by glyceraldehyde 3-phosphate dehydrogenase (phosphorylating): VAA_00950, VAA_02344, VAA_02960.
3. 3-Phospho-D-glyceroyl phosphate <=> 3-Phospho-D-glycerate. ATP + 3-Phospho-D-glycerate <=> ADP + 3-Phospho-D-glyceroyl phosphate (R01512, EC 2.7.2.3). Catalysed by phosphoglycerate kinase: VAA_00185.
4. 3-Phospho-D-glycerate <=> 2-Phospho-D-glycerate. 2-Phospho-D-glycerate <=> 3-Phospho-D-glycerate (R01518, EC 5.4.2.12). Catalysed by 2,3-bisphosphoglycerate-independent phosphoglycerate mutase: VAA_00342.
5. 2-Phospho-D-glycerate <=> Phosphoenolpyruvate. 2-Phospho-D-glycerate <=> Phosphoenolpyruvate + H2O (R00658, EC 4.2.1.11). Catalysed by enolase 1/2/3: VAA_03764.
6. Phosphoenolpyruvate => Pyruvate. ATP + Pyruvate <=> ADP + Phosphoenolpyruvate (R00200, EC 2.7.1.40). Catalysed by pyruvate kinase: VAA_00177, VAA_01561, VAA_03328.

## Ornithine biosynthesis, glutamate => ornithine (module M00028, complete in this genome)
1. L-Glutamate => N-Acetyl-L-glutamate. Acetyl-CoA + L-Glutamate <=> CoA + N-Acetyl-L-glutamate (R00259, EC 2.3.1.1). Catalysed by argininosuccinate lyase / amino-acid N-acetyltransferase: VAA_02622; amino-acid N-acetyltransferase: VAA_03633.
2. N-Acetyl-L-glutamate => N-Acetyl-L-glutamate 5-phosphate. ATP + N-Acetyl-L-glutamate <=> ADP + N-Acetyl-L-glutamate 5-phosphate (R02649, EC 2.7.2.8). Catalysed by acetylglutamate kinase: VAA_02619.
3. N-Acetyl-L-glutamate 5-phosphate => N-Acetyl-L-glutamate 5-semialdehyde. N-Acetyl-L-glutamate 5-semialdehyde + Orthophosphate + NADP+ <=> N-Acetyl-L-glutamate 5-phosphate + NADPH + H+ (R03443, EC 1.2.1.38). Catalysed by N-acetyl-gamma-glutamyl-phosphate reductase: VAA_02618.
4. N-Acetyl-L-glutamate 5-semialdehyde => N-Acetylornithine. N-Acetylornithine + 2-Oxoglutarate <=> N-Acetyl-L-glutamate 5-semialdehyde + L-Glutamate (R02283, EC 2.6.1.11). Catalysed by acetylornithine/N-succinyldiaminopimelate aminotransferase: VAA_02647.
5. N-Acetylornithine => L-Ornithine. N-Acetylornithine + H2O <=> Acetate + L-Ornithine (R00669, EC 3.5.1.16). Catalysed by acetylornithine deacetylase: VAA_02617.

## Pentose phosphate pathway, non-oxidative phase, fructose-6P => ribose-5P (module M00007, complete in this genome)
1. D-Fructose 6-phosphate + D-Glyceraldehyde 3-phosphate <=> D-Erythrose 4-phosphate + D-Xylulose 5-phosphate (R01067, EC 2.2.1.1). Catalysed by transketolase: VAA_01618, VAA_03982.
2. D-Erythrose 4-phosphate + D-Fructose 6-phosphate <=> Sedoheptulose 7-phosphate + D-Glyceraldehyde 3-phosphate. Sedoheptulose 7-phosphate + D-Glyceraldehyde 3-phosphate <=> D-Erythrose 4-phosphate + D-Fructose 6-phosphate (R08575, EC 2.2.1.2). Catalysed by transaldolase: VAA_01620.
3. Sedoheptulose 7-phosphate + D-Glyceraldehyde 3-phosphate <=> D-Ribose 5-phosphate + D-Xylulose 5-phosphate (R01641, EC 2.2.1.1). Catalysed by transketolase: VAA_01618, VAA_03982.
4. D-Xylulose 5-phosphate <=> D-Ribulose 5-phosphate. D-Ribulose 5-phosphate <=> D-Xylulose 5-phosphate (R01529, EC 5.1.3.1). Catalysed by ribulose-phosphate 3-epimerase: VAA_02637.
5. D-Ribulose 5-phosphate <=> D-Ribose 5-phosphate. D-Ribose 5-phosphate <=> D-Ribulose 5-phosphate (R01056, EC 5.3.1.6). Catalysed by ribose 5-phosphate isomerase A: VAA_03793.

## Serine biosynthesis, glycerate-3P => serine (module M00020, complete in this genome)
1. 3-Phospho-D-glycerate <=> 3-Phosphonooxypyruvate. 3-Phospho-D-glycerate + NAD+ <=> 3-Phosphonooxypyruvate + NADH + H+ (R01513, EC 1.1.1.95). Catalysed by D-3-phosphoglycerate dehydrogenase / 2-oxoglutarate reductase: VAA_03794.
2. 3-Phosphonooxypyruvate <=> O-Phospho-L-serine. O-Phospho-L-serine + 2-Oxoglutarate <=> 3-Phosphonooxypyruvate + L-Glutamate (R04173, EC 2.6.1.52). Catalysed by phosphoserine aminotransferase: VAA_02209.
3. O-Phospho-L-serine => L-Serine. O-Phospho-L-serine + H2O <=> L-Serine + Orthophosphate (R00582, EC 3.1.3.3). Catalysed by phosphoserine phosphatase: VAA_03666.

## Phenylalanine biosynthesis, chorismate => phenylpyruvate => phenylalanine (module M00024, complete in this genome)
1. Chorismate <=> Prephenate (R01715, EC 5.4.99.5). Catalysed by chorismate mutase / prephenate dehydratase: VAA_00433; chorismate mutase / prephenate dehydrogenase: VAA_00425.
2. Prephenate => Phenylpyruvate. Prephenate <=> Phenylpyruvate + H2O + CO2 (R01373, EC 4.2.1.51). Catalysed by chorismate mutase / prephenate dehydratase: VAA_00433.
3. Phenylpyruvate => L-Phenylalanine. L-Phenylalanine + 2-Oxoglutarate <=> Phenylpyruvate + L-Glutamate (R00694, EC 2.6.1.1, 2.6.1.57, 2.6.1.9). Catalysed by aspartate aminotransferase: VAA_01599; histidinol-phosphate aminotransferase: VAA_02198; aromatic-amino-acid transaminase: VAA_01409.

## Tyrosine biosynthesis, chorismate => HPP => tyrosine (module M00025, complete in this genome)
1. Chorismate => Prephenate. Reaction R01715 (VAA_00433, VAA_00425), as in step 1 of module M00024.
2. Prephenate => 3-(4-Hydroxyphenyl)pyruvate. Prephenate + NAD+ <=> 3-(4-Hydroxyphenyl)pyruvate + CO2 + NADH + H+ (R01728, EC 1.3.1.12). Catalysed by chorismate mutase / prephenate dehydrogenase: VAA_00425.
3. 3-(4-Hydroxyphenyl)pyruvate => L-Tyrosine. L-Tyrosine + 2-Oxoglutarate <=> 3-(4-Hydroxyphenyl)pyruvate + L-Glutamate (R00734, EC 2.6.1.1, 2.6.1.57, 2.6.1.9). Catalysed by aspartate aminotransferase: VAA_01599; histidinol-phosphate aminotransferase: VAA_02198; aromatic-amino-acid transaminase: VAA_01409.

## Citrate cycle, first carbon oxidation, oxaloacetate => 2-oxoglutarate (module M00010, complete in this genome)
1. Oxaloacetate + Acetyl-CoA => Citrate. Citrate + CoA <=> Acetyl-CoA + H2O + Oxaloacetate (R00351, EC 2.3.3.1, 2.3.3.5). Catalysed by citrate synthase: VAA_03416; 2-methylcitrate synthase: VAA_02058.
2. Citrate => Isocitrate. Citrate <=> cis-Aconitate + H2O (R01325, EC 4.2.1.3). Catalysed by aconitate hydratase 2 / 2-methylisocitrate dehydratase: VAA_00761. Then: Isocitrate <=> cis-Aconitate + H2O (R01900, EC 4.2.1.3). Catalysed by aconitate hydratase 2 / 2-methylisocitrate dehydratase: VAA_00761. Alternatively: Citrate <=> Isocitrate (R01324, EC 4.2.1.3). Catalysed by aconitate hydratase 2 / 2-methylisocitrate dehydratase: VAA_00761.
3. Isocitrate => 2-Oxoglutarate. Isocitrate + NADP+ <=> Oxalosuccinate + NADPH + H+ (R01899, EC 1.1.1.42). Catalysed by isocitrate dehydrogenase: VAA_02190. Then: Oxalosuccinate <=> 2-Oxoglutarate + CO2 (R00268, EC 1.1.1.42). Catalysed by isocitrate dehydrogenase: VAA_02190. Alternatively: Isocitrate + NADP+ <=> 2-Oxoglutarate + CO2 + NADPH + H+ (R00267, EC 1.1.1.42). Catalysed by isocitrate dehydrogenase: VAA_02190.

## Proline biosynthesis, glutamate => proline (module M00015, complete in this genome)
1. L-Glutamate => L-Glutamyl 5-phosphate. ATP + L-Glutamate <=> ADP + L-Glutamyl 5-phosphate (R00239, EC 2.7.2.11). Catalysed by glutamate 5-kinase: VAA_03593.
2. L-Glutamyl 5-phosphate => L-Glutamate 5-semialdehyde. L-Glutamate 5-semialdehyde + Orthophosphate + NADP+ <=> L-Glutamyl 5-phosphate + NADPH + H+ (R03313, EC 1.2.1.41). Catalysed by glutamate-5-semialdehyde dehydrogenase: VAA_03592.
3. L-Glutamate 5-semialdehyde => (S)-1-Pyrroline-5-carboxylate. L-Glutamate 5-semialdehyde <=> (S)-1-Pyrroline-5-carboxylate + H2O (R03314). Non-enzymatic.
4. (S)-1-Pyrroline-5-carboxylate => L-Proline. L-Proline + NADP+ <=> (S)-1-Pyrroline-5-carboxylate + NADPH + H+ (R01251, EC 1.5.1.2). Catalysed by pyrroline-5-carboxylate reductase: VAA_01658.

## Arginine biosynthesis, ornithine => arginine (module M00844, complete in this genome)
1. Carbamoyl phosphate + L-Ornithine => L-Citrulline. Carbamoyl phosphate + L-Ornithine <=> Orthophosphate + L-Citrulline (R01398, EC 2.1.3.3). Catalysed by ornithine carbamoyltransferase: VAA_02561, VAA_02763.
2. L-Citrulline + L-Aspartate => N-(L-Arginino)succinate. ATP + L-Citrulline + L-Aspartate <=> AMP + Diphosphate + N-(L-Arginino)succinate (R01954, EC 6.3.4.5). Catalysed by argininosuccinate synthase: VAA_02620.
3. N-(L-Arginino)succinate => L-Arginine + Fumarate. N-(L-Arginino)succinate <=> Fumarate + L-Arginine (R01086, EC 4.3.2.1). Catalysed by argininosuccinate lyase / amino-acid N-acetyltransferase: VAA_02622.

## Cysteine biosynthesis, serine => cysteine (module M00021, complete in this genome)
1. L-Serine => O-Acetyl-L-serine. L-Serine + Acetyl-CoA <=> O-Acetyl-L-serine + CoA (R00586, EC 2.3.1.30). Catalysed by serine O-acetyltransferase: VAA_01120, VAA_02515, VAA_02614.
2. O-Acetyl-L-serine + Hydrogen sulfide => L-Cysteine. O-Acetyl-L-serine + Hydrogen sulfide <=> L-Cysteine + Acetate (R00897, EC 2.5.1.47). Catalysed by cysteine synthase: VAA_01082, VAA_03307.

## Isoleucine biosynthesis, pyruvate => 2-oxobutanoate (module M00535, partly present)
1. Pyruvate => (R)-2-Methylmalate. Reaction R07399. No gene is listed for this step.
2. (R)-2-Methylmalate => 2-Methylmaleate. (R)-2-Methylmalate <=> 2-Methylmaleate + H2O (R03896, EC 4.2.1.35). Catalysed by 3-isopropylmalate/(R)-2-methylmalate dehydratase large subunit: VAA_03803; 3-isopropylmalate/(R)-2-methylmalate dehydratase small subunit: VAA_03804.
3. 2-Methylmaleate => D-erythro-3-Methylmalate. 2-Methylmaleate + H2O <=> D-erythro-3-Methylmalate (R03898, EC 4.2.1.35). Catalysed by 3-isopropylmalate/(R)-2-methylmalate dehydratase large subunit: VAA_03803; 3-isopropylmalate/(R)-2-methylmalate dehydratase small subunit: VAA_03804.
4. D-erythro-3-Methylmalate => 2-Oxobutanoate. 2-Oxobutanoate + CO2 + NADH + H+ <=> D-erythro-3-Methylmalate + NAD+ (R00994, EC 1.1.1.85). Catalysed by 3-isopropylmalate dehydrogenase: VAA_03802.

## Cysteine biosynthesis, methionine => cysteine (module M00609, partly present)
1. L-Methionine => S-Adenosyl-L-methionine. Orthophosphate + Diphosphate + S-Adenosyl-L-methionine <=> ATP + L-Methionine + H2O (R00177, EC 2.5.1.6). Catalysed by S-adenosylmethionine synthetase: VAA_01648.
2. S-Adenosyl-L-methionine => S-Adenosyl-L-homocysteine. Reaction R10404. No gene is listed for this step.
3. S-Adenosyl-L-homocysteine => S-Ribosyl-L-homocysteine. S-Adenosyl-L-homocysteine + H2O <=> S-Ribosyl-L-homocysteine + Adenine (R00194, EC 3.2.2.9). Catalysed by adenosylhomocysteine nucleosidase: VAA_03697.
4. S-Ribosyl-L-homocysteine => L-Homocysteine. S-Ribosyl-L-homocysteine <=> (S)-4,5-Dihydroxypentane-2,3-dione + L-Homocysteine (R01291, EC 4.4.1.21). Catalysed by S-ribosylhomocysteine lyase: VAA_00716.
5. L-Homocysteine => L-Cystathionine. Reaction R10305. No gene is listed for this step.
6. L-Cystathionine => L-Cysteine. Reaction R01001. No gene is listed for this step.

## Formaldehyde assimilation, ribulose monophosphate pathway (module M00345, partly present)
1. D-Ribulose 5-phosphate + Formaldehyde <=> D-arabino-Hex-3-ulose 6-phosphate. Reaction R05338. No gene is listed for this step.
2. D-arabino-Hex-3-ulose 6-phosphate <=> D-Fructose 6-phosphate. Reaction R05339. No gene is listed for this step.
3. D-Fructose 6-phosphate <=> D-Fructose 1,6-bisphosphate. ATP + D-Fructose 6-phosphate <=> ADP + D-Fructose 1,6-bisphosphate (R00756, EC 2.7.1.11). Catalysed by 6-phosphofructokinase 1: VAA_02577.
4. D-Fructose 1,6-bisphosphate <=> D-Glyceraldehyde 3-phosphate. D-Fructose 1,6-bisphosphate <=> Glycerone phosphate + D-Glyceraldehyde 3-phosphate (R01068, EC 4.1.2.13). Catalysed by fructose-bisphosphate aldolase, class II: VAA_00184.

## Further reactions
* N-Acetyl-L-citrulline => L-Citrulline. N-Acetyl-L-citrulline + H2O <=> Acetate + L-Citrulline (R09107, EC 3.5.1.16). Catalysed by acetylornithine deacetylase: VAA_02617.
* L-Threonine => 2-Oxobutanoate. L-Threonine <=> 2-Oxobutanoate + Ammonia (R00996, EC 4.3.1.19). Catalysed by threonine dehydratase: VAA_00865.
* O-Phospho-L-homoserine => L-Threonine. O-Phospho-L-homoserine + H2O <=> L-Threonine + Orthophosphate (R01466, EC 4.2.3.1). Catalysed by threonine synthase: VAA_03682.
* Prephenate => L-Arogenate. Oxaloacetate + L-Arogenate <=> L-Aspartate + Prephenate (R01731, EC 2.6.1.57). Catalysed by aromatic-amino-acid transaminase: VAA_01409.
* L-Arogenate => L-Phenylalanine. L-Arogenate <=> L-Phenylalanine + H2O + CO2 (R00691, EC 4.2.1.51). Catalysed by chorismate mutase / prephenate dehydratase: VAA_00433.
* D-Ribose 5-phosphate => 5-Phospho-alpha-D-ribose 1-diphosphate. ATP + D-Ribose 5-phosphate <=> AMP + 5-Phospho-alpha-D-ribose 1-diphosphate (R01049, EC 2.7.6.1). Catalysed by ribose-phosphate pyrophosphokinase: VAA_03507.
* L-Aspartate 4-semialdehyde => L-2,4-Diaminobutanoate. L-Glutamate + L-Aspartate 4-semialdehyde <=> 2-Oxoglutarate + L-2,4-Diaminobutanoate (R06977, EC 2.6.1.76). Catalysed by diaminobutyrate-2-oxoglutarate transaminase: VAA_00904, VAA_01990.
* 3-Methyl-2-oxobutanoic acid => alpha-Isopropylmalate. alpha-Isopropylmalate + CoA <=> Acetyl-CoA + 3-Methyl-2-oxobutanoic acid + H2O (R01213, EC 2.3.3.13). Catalysed by 2-isopropylmalate synthase: VAA_03801.
* alpha-Isopropylmalate => (2R,3S)-3-Isopropylmalate. (2R,3S)-3-Isopropylmalate <=> alpha-Isopropylmalate (R10170, EC 4.2.1.33). Catalysed by 3-isopropylmalate/(R)-2-methylmalate dehydratase large subunit: VAA_03803; 3-isopropylmalate/(R)-2-methylmalate dehydratase small subunit: VAA_03804.
* (2R,3S)-3-Isopropylmalate => 4-Methyl-2-oxopentanoate. (2R,3S)-3-Isopropylmalate + NAD+ <=> 4-Methyl-2-oxopentanoate + CO2 + NADH + H+ (R10052, EC 1.1.1.85). Catalysed by 3-isopropylmalate dehydrogenase: VAA_03802.
* L-Aspartate <=> Oxaloacetate. L-Aspartate + 2-Oxoglutarate <=> Oxaloacetate + L-Glutamate (R00355, EC 2.6.1.1). Catalysed by aspartate aminotransferase: VAA_01599.
* L-Aspartate => L-Asparagine. ATP + L-Aspartate + L-Glutamine + H2O <=> AMP + Diphosphate + L-Asparagine + L-Glutamate (R00578, EC 6.3.5.4). Catalysed by asparagine synthase (glutamine-hydrolysing): VAA_02105.
* L-Glutamate => L-Glutamine. ATP + L-Glutamate + Ammonia <=> ADP + Orthophosphate + L-Glutamine (R00253, EC 6.3.1.2). Catalysed by glutamine synthetase: VAA_00663.
* L-Glutamine => L-Glutamate. 2 L-Glutamate + NADP+ <=> L-Glutamine + 2-Oxoglutarate + NADPH + H+ (R00114, EC 1.4.1.13). Catalysed by glutamate synthase (NADPH) large chain: VAA_03691, VAA_03693; glutamate synthase (NADPH) small chain: VAA_03692, VAA_03694.
* L-Threonine <=> Glycine. L-Threonine <=> Glycine + Acetaldehyde (R00751, EC 4.1.2.48). Catalysed by threonine aldolase: VAA_01514.
* Glycine <=> L-Serine. 5,10-Methylenetetrahydrofolate + Glycine + H2O <=> Tetrahydrofolate + L-Serine (R00945, EC 2.1.2.1). Catalysed by glycine hydroxymethyltransferase: VAA_00999, VAA_01106.
* L-Serine => Pyruvate. L-Serine <=> Pyruvate + Ammonia (R00220, EC 4.3.1.17, 4.3.1.19). Catalysed by L-serine dehydratase: VAA_01426, VAA_02309; threonine dehydratase: VAA_00865.
* 2-Oxoglutarate <=> L-Glutamate. L-Alanine + 2-Oxoglutarate <=> Pyruvate + L-Glutamate (R00258, EC 2.6.1.2). Catalysed by alanine-synthesizing transaminase: VAA_03319.
* (S)-1-Pyrroline-5-carboxylate => L-Proline. L-Proline + NAD+ <=> (S)-1-Pyrroline-5-carboxylate + NADH + H+ (R01248, EC 1.5.1.2). Catalysed by pyrroline-5-carboxylate reductase: VAA_01658.
* O-Phospho-L-serine => L-Cysteine. O-Phospho-L-serine + Hydrogen sulfide <=> L-Cysteine + Orthophosphate (R07274, EC 2.5.1.47). Catalysed by cysteine synthase: VAA_01082, VAA_03307.
* L-Phenylalanine => L-Tyrosine. Tetrahydrobiopterin + L-Phenylalanine + Oxygen <=> Dihydrobiopterin + L-Tyrosine + H2O (R01795, EC 1.14.16.1). Catalysed by phenylalanine-4-hydroxylase: VAA_02977.
* O-Acetyl-L-serine => S-Sulfo-L-cysteine. O-Acetyl-L-serine + Thiosulfate <=> S-Sulfo-L-cysteine + Acetate (R03132, EC 2.5.1.144). Catalysed by S-sulfo-L-cysteine synthase (O-acetyl-L-serine-dependent): VAA_00698.
* L-Histidinol => L-Histidine. L-Histidinol + 2 NAD+ + H2O <=> L-Histidine + 2 NADH + 2 H+ (R01158, EC 1.1.1.23). Catalysed by histidinol dehydrogenase: VAA_02199.
* L-Leucine <=> 4-Methyl-2-oxopentanoate. L-Leucine + 2-Oxoglutarate <=> 4-Methyl-2-oxopentanoate + L-Glutamate (R01090, EC 2.6.1.42). Catalysed by branched-chain amino acid aminotransferase: VAA_00867.

## Modules complete in this genome
* Valine/isoleucine biosynthesis, pyruvate => valine / 2-oxobutanoate => isoleucine (M00019)
* Serine biosynthesis, glycerate-3P => serine (M00020)
* Cysteine biosynthesis, serine => cysteine (M00021)
* Shikimate pathway, phosphoenolpyruvate + erythrose-4P => chorismate (M00022)
* Tryptophan biosynthesis, chorismate => tryptophan (M00023)
* Phenylalanine biosynthesis, chorismate => phenylpyruvate => phenylalanine (M00024)
* Tyrosine biosynthesis, chorismate => HPP => tyrosine (M00025)
* Histidine biosynthesis, PRPP => histidine (M00026)
* Ornithine biosynthesis, glutamate => ornithine (M00028)
* Ectoine biosynthesis, aspartate => ectoine (M00033)
* Citrate cycle, first carbon oxidation, oxaloacetate => 2-oxoglutarate (M00010)
* Glycolysis, core module involving three-carbon compounds (M00002)
* PRPP biosynthesis, ribose-5P => PRPP (M00005)
* Pentose phosphate pathway, non-oxidative phase, fructose-6P => ribose-5P (M00007)
* Proline biosynthesis, glutamate => proline (M00015)
* Lysine biosynthesis, succinyl-DAP pathway, aspartate => lysine (M00016)
* Methionine biosynthesis, aspartate => homoserine => methionine (M00017)
* Threonine biosynthesis, aspartate => homoserine => threonine (M00018)
* Isoleucine biosynthesis, threonine => 2-oxobutanoate => isoleucine (M00570)
* Leucine biosynthesis, 2-oxoisovalerate => 2-oxoisocaproate (M00432)
* Arginine biosynthesis, ornithine => arginine (M00844)
